Path2Models BMID000000140282: Amino sugar and nucleotide sugar metabolism
Organism: Magnetococcus sp. (strain MC-1)
32 reactions and 29 genes.
The model assigns no subsystems; reactions are grouped by the KEGG pathway of their KEGG reaction, so a group may be only a fragment of its pathway. Arrows are two-way because the pipeline did not curate directions.

- H(+) + GDP-4-dehydro-6-deoxy-alpha-D-mannose(2-) + NADPH ⇌ GDP-beta-L-fucose(2-) + NADP(+) in the intracellular. GDP-L-fucose:NADP+ 4-oxidoreductase (3,5-epimerizing) (EC 1.1.1.271), encoded by Mmc1_3315.
- H(+) + UDP-N-acetyl-3-O-(1-carboxylatovinyl)-alpha-D-glucosamine + NADPH ⇌ NADP(+) + UDP-N-acetyl-alpha-D-muramate in the intracellular. UDP-N-acetylmuramate:NADP+ oxidoreductase (EC 1.1.1.158), encoded by Mmc1_0751.
- H(+) + CDP-4-dehydro-6-deoxy-D-glucose(2-) + NADPH ⇌ CDP-4-dehydro-3,6-dideoxy-D-glucose(2-) + H2O + NADP(+) in the intracellular. CDP-4-dehydro-3,6-dideoxy-D-glucose:NADP+ 3-oxydoreductase (EC 1.17.1.1), encoded by Mmc1_2449.
- H(+) + NADH(2-) + CDP-4-dehydro-6-deoxy-D-glucose(2-) ⇌ CDP-4-dehydro-3,6-dideoxy-D-glucose(2-) + H2O + NAD(+) in the intracellular. CDP-4-dehydro-3,6-dideoxy-D-glucose:NAD+ 3-oxydoreductase (EC 1.17.1.1), encoded by Mmc1_2449.
- H2O + UDP-D-glucose(2-) + 2 NAD(+) ⇌ 3 H(+) + 2 NADH(2-) + UDP-alpha-D-glucuronate(3-) in the intracellular. UDP-glucose:NAD+ 6-oxidoreductase (EC 1.1.1.22), encoded by Mmc1_0333.
- H(+) + NADH(2-) + UDP-N-acetyl-3-O-(1-carboxylatovinyl)-alpha-D-glucosamine ⇌ UDP-N-acetyl-alpha-D-muramate + NAD(+) in the intracellular. UDP-N-acetylmuramate:NADP+ oxidoreductase (EC 1.1.1.158), encoded by Mmc1_0751.
- H2O + 2 NAD(+) + UDP-N-acetyl-alpha-D-galactosamine ⇌ 2 H(+) + H(+) + 2 NADH(2-) + UDP-N-2-acetamido-2-deoxy-alpha-D-glucuronate in the intracellular. R06894 (EC 1.1.1.-), encoded by Mmc1_1493.
- UDP-alpha-D-galacturonate ⇌ UDP-alpha-D-glucuronate(3-) in the intracellular. UDP-glucuronate 4-epimerase (EC 5.1.3.6), encoded by Mmc1_2116.
- H2O + GDP-4-dehydro-6-deoxy-alpha-D-mannose(2-) ⇌ GDP-alpha-D-mannose in the intracellular. GDP-mannose 4,6-hydro-lyase (GDP-4-dehydro-6-deoxy-D-mannose-forming) (EC 4.2.1.47), encoded by Mmc1_1429 or Mmc1_2435.
- H(+) + GTP + alpha-D-mannose 1-phosphate(2-) ⇌ diphosphate(3-) + GDP-alpha-D-mannose in the intracellular. GTP:alpha-D-mannose-1-phosphate guanylyltransferase (EC 2.7.7.13), encoded by Mmc1_0913 or Mmc1_0963.
- H(+) + GDP-alpha-D-mannose + phosphate ⇌ H(+) + GDP(2-) + alpha-D-mannose 1-phosphate(2-) in the intracellular. GDP:D-mannose-1-phosphate guanylyltransferase (EC 2.7.7.22), encoded by Mmc1_0913 or Mmc1_0963.
- alpha-D-mannose 1-phosphate(2-) ⇌ D-mannopyranose 6-phosphate(2-) in the intracellular. D-mannose 6-phosphate 1,6-phosphomutase (EC 5.4.2.8), encoded by Mmc1_0332.
- beta-D-fructofuranose 6-phosphate(2-) ⇌ D-mannopyranose 6-phosphate(2-) in the intracellular. D-mannose-6-phosphate aldose-ketose-isomerase (EC 5.3.1.8), encoded by Mmc1_0913.
- H(+) + diphosphate(3-) + UDP-D-glucose(2-) ⇌ H(+) + UTP (3-) + alpha-D-glucose 1-phosphate(2-) in the intracellular. UTP:alpha-D-glucose-1-phosphate uridylyltransferase (EC 2.7.7.9), encoded by Mmc1_0335.
- alpha-D-glucose 6-phosphate(2-) ⇌ alpha-D-glucose 1-phosphate(2-) in the intracellular. alpha-D-Glucose 1-phosphate 1,6-phosphomutase (EC 5.4.2.10, 5.4.2.2, 5.4.2.5, 5.4.2.6, 5.4.2.8), encoded by Mmc1_0332 or Mmc1_3433.
- H(+) + ATP + alpha-D-glucose 1-phosphate(2-) ⇌ diphosphate(3-) + ADP-D-glucose in the intracellular. ATP:alpha-D-glucose-1-phosphate adenylyltransferase (EC 2.7.7.27), encoded by Mmc1_1522.
- H(+) + diphosphate(3-) + UDP-N-acetyl-alpha-D-glucosamine(2-) ⇌ H(+) + UTP (3-) + N-acetyl-alpha-D-glucosamine 1-phosphate(2-) in the intracellular. UTP:N-acetyl-alpha-D-glucosamine-1-phosphate uridylyltransferase (EC 2.7.7.23), encoded by Mmc1_3456.
- H(+) + CoA + N-acetyl-alpha-D-glucosamine 1-phosphate(2-) ⇌ acetyl-CoA(4-) + alpha-D-glucosamine 1-phosphate(1-) in the intracellular. Acetyl-CoA:D-glucosamine-1-phosphate N-acetyltransferase (EC 2.3.1.157), encoded by Mmc1_3456.
- alpha-D-glucosamine 1-phosphate(1-) ⇌ 2-ammonio-2-deoxy-D-glucopyranose 6-phosphate(1-) in the intracellular. D-Glucosamine 1-phosphate 1,6-phosphomutase (EC 5.4.2.10, 5.4.2.2), encoded by Mmc1_0360.
- L-glutamine zwitterion + beta-D-fructofuranose 6-phosphate(2-) ⇌ 2-ammonio-2-deoxy-D-glucopyranose 6-phosphate(1-) + L-glutamate in the intracellular. L-glutamine:D-fructose-6-phosphate isomerase (deaminating) (EC 2.6.1.16), encoded by Mmc1_3455.
- H2O + 2-ammonio-2-deoxy-D-glucopyranose 6-phosphate(1-) ⇌ NH4(+) + beta-D-fructofuranose 6-phosphate(2-) in the intracellular. D-glucosamine-6-phosphate aminohydrolase (ketol isomerizing) (EC 3.5.99.6), encoded by Mmc1_3455.
- beta-D-fructofuranose 6-phosphate(2-) ⇌ alpha-D-glucose 6-phosphate(2-) in the intracellular. alpha-D-Glucose 6-phosphate ketol-isomerase (EC 5.3.1.9), encoded by Mmc1_1935.
- H(+) + diphosphate(3-) + CMP-N-acetyl-beta-neuraminate ⇌ N-acetylneuraminate + CTP(3-) in the intracellular. CTP:N-acetylneuraminate cytidylyltransferase (EC 2.7.7.43), encoded by Mmc1_0559 or Mmc1_2414.
- H2O + N-acetyl-alpha-D-mannosamine + phosphoenolpyruvate ⇌ N-acetylneuraminate + phosphate in the intracellular. phosphoenolpyruvate:N-acetyl-D-mannosamine C-(1-carboxyvinyl)transferase (phosphate-hydrolysing, 2-carboxy-2-oxoethyl-forming) (EC 2.5.1.56, 4.1.3.19), encoded by Mmc1_0562.
- H(+) + diphosphate(3-) + CMP-N-glycoloyl-beta-neuraminate(2-) ⇌ N-glycoloylneuraminate + CTP(3-) in the intracellular. CTP:N-glycoloylneuraminate cytidylyltransferase (EC 2.7.7.43), encoded by Mmc1_0559 or Mmc1_2414.
- UDP-D-glucose(2-) ⇌ UDP-alpha-D-galactose in the intracellular. UDP-glucose 4-epimerase (EC 5.1.3.2), encoded by Mmc1_0160 or Mmc1_0768 or Mmc1_1063.
- H2O + UDP-N-acetyl-alpha-D-glucosamine(2-) ⇌ H(+) + UDP + N-acetyl-alpha-D-mannosamine in the intracellular. UDP-N-acetyl-D-glucosamine 2-epimerase (EC 3.2.1.-, 3.2.1.183, 5.1.3.14), encoded by Mmc1_0561 or Mmc1_0587.
- UDP-N-acetyl-alpha-D-glucosamine(2-) ⇌ UDP-N-acetyl-alpha-D-mannosamine in the intracellular. UDP-N-acetyl-D-glucosamine 2-epimerase (EC 5.1.3.14), encoded by Mmc1_0561 or Mmc1_0587.
- UDP-N-acetyl-alpha-D-glucosamine(2-) + phosphoenolpyruvate ⇌ UDP-N-acetyl-3-O-(1-carboxylatovinyl)-alpha-D-glucosamine + phosphate in the intracellular. Phosphoenolpyruvate:UDP-N-acetyl-D-glucosamine 1-carboxyvinyl-transferase (EC 2.5.1.7), encoded by Mmc1_1221.
- CDP-3,6-dideoxy-D-mannose(2-) ⇌ CDP-3,6-dideoxy-D-glucose(2-) in the intracellular. CDP-3,6-dideoxy-D-glucose 2-epimerase (EC 5.1.3.10), encoded by Mmc1_2872.
- N,N'-diacetylchitobiose + H2O ⇌ 2 N-acetyl-D-glucosamine in the intracellular. chitobiose N-acetylglucosaminohydrolase (EC 3.2.1.52), encoded by Mmc1_1631.
- N-acetyl-D-mannosamine-6-phosphate + H2O + phosphoenolpyruvate ⇌ N-acetylneuraminate-9-phosphate + phosphate in the intracellular. phosphoenolpyruvate:N-acetyl-D-mannosamine-6-phosphate C-(1-carboxyvinyl)transferase (phosphate-hydrolysing, 2-carboxy-2-oxoethyl-forming) (EC 2.5.1.56, 2.5.1.57), encoded by Mmc1_0562.

Genes: Mmc1_1935, Mmc1_0332, Mmc1_3433, Mmc1_0335, Mmc1_0333, Mmc1_0913, Mmc1_3315, Mmc1_1429, Mmc1_2435, Mmc1_0963, Mmc1_0160, Mmc1_0768, Mmc1_1063, Mmc1_3455, Mmc1_2116, Mmc1_1522, Mmc1_3456, Mmc1_0561, Mmc1_0587, Mmc1_0559, Mmc1_2414, Mmc1_0360, Mmc1_1221, Mmc1_0751, Mmc1_0562, Mmc1_2872, Mmc1_1631, Mmc1_1493, Mmc1_2449